2016_01_15_wt_biomass_reduction (marichards/methanococcus): Purine Conversions; Pyrimidine Conversions
Organism: an organism or community that the file does not name
8 reactions and 1 gene.

1. ATP:nucleoside-diphosphate phosphatransferase (rxn00117[c0]), EC 2.7.4.6
   ATP + UDP <-> ADP + UTP  (cytosol)
   Genes: mmp0283

2. ATP:nucleoside-diphosphate phosphatransferase (rxn00839[c0]), EC 2.7.4.6
   ATP + dADP <-> ADP + dATP  (cytosol)
   Genes: mmp0283

3. ATP:nucleoside-diphosphate phosphatransferase (rxn00409[c0]), EC 2.7.4.6
   ATP + CDP <-> ADP + CTP  (cytosol)
   Genes: mmp0283

4. ATP:nucleoside-diphosphate phosphatransferase (rxn01673[c0]), EC 2.7.4.6
   ATP + dCDP <-> ADP + dCTP  (cytosol)
   Genes: mmp0283

5. ATP:nucleoside-diphosphate phosphatransferase (rxn00515[c0]), EC 2.7.4.6
   ATP + IDP <-> ADP + ITP  (cytosol)
   Genes: mmp0283

6. ATP:nucleoside-diphosphate phosphatransferase (rxn01512[c0]), EC 2.7.4.6
   ATP + dTDP <-> ADP + TTP  (cytosol)
   Genes: mmp0283

7. ATP:nucleoside-diphosphate phosphatransferase (rxn01353[c0]), EC 2.7.4.6
   ATP + dGDP <-> ADP + dGTP  (cytosol)
   Genes: mmp0283

8. ATP:nucleoside-diphosphate phosphatransferase (rxn00237[c0]), EC 2.7.4.6
   ATP + GDP <-> ADP + GTP  (cytosol)
   Genes: mmp0283